One subsystem of 160 (SBRG/bigg_models), a genome-scale metabolic model of an organism or community that the file does not name: 57 reactions and 44 genes.

1. Core oligosaccharide lipid A transport via ABC system (periplasm)
   H2O [cytosol] + core oligosaccharide lipid A [cytosol] + ATP [cytosol] → Phosphate [cytosol] + ADP [cytosol] + core oligosaccharide lipid A [periplasm] + H+ [cytosol]
   Genes: SBO_2202

2. Lipid A core kinase (periplasm)
   core oligosaccharide lipid A + Undecaprenyl diphosphate → core oligosaccharide lipid A diphosphate + Undecaprenyl phosphate  (periplasm)
   Genes: SBO_2150

3. Core oligosaccharide lipid A diphosphate transport via ABC system (periplasm to extracellular)
   H2O [cytosol] + ATP [cytosol] + core oligosaccharide lipid A diphosphate [periplasm] → Phosphate [cytosol] + core oligosaccharide lipid A diphosphate [extracellular] + ADP [cytosol] + H+ [cytosol]
   Genes: SBO_3182 and SBO_3181 and SBO_3183 and SBO_4179 and SBO_4178

4. Undecaprenyl phosphate transport (cytoplasm to periplasm)
   Undecaprenyl phosphate [periplasm] → Undecaprenyl phosphate [cytosol]

5. Undecaprenyl phosphate-L-Ara4FN transferase
   Undecaprenyl phosphate + uridine 5''-diphospho-{beta}-4-deoxy-4-formamido-L-arabinose → UDP + undecaprenyl phosphate-4-amino-4-formyl-L-arabinose  (cytosol)
   Genes: SBO_2291

6. Undecaprenyl phosphate-L-Ara4FN formylase
   undecaprenyl phosphate-4-amino-4-formyl-L-arabinose + H2O → Formate + undecaprenyl phosphate-4-amino-4-deoxy-L-arabinose  (cytosol)
   Genes: SBO_2293

7. Transport (cytoplasm to periplasm)
   undecaprenyl phosphate-4-amino-4-deoxy-L-arabinose [cytosol] → undecaprenyl phosphate-4-amino-4-deoxy-L-arabinose [periplasm]
   Genes: arnE and SBO_2295

8. LA4NTpp
   undecaprenyl phosphate-4-amino-4-deoxy-L-arabinose + core oligosaccharide lipid A → 4-Amino-4-deoxy-L-arabinose modified core oligosaccharide lipid A + Undecaprenyl phosphate  (periplasm)
   Genes: SBO_2294

9. Arabinose modified core oligosaccharide lipid A transport via ABC system (periplasm to extracellular)
   H2O [cytosol] + 4-Amino-4-deoxy-L-arabinose modified core oligosaccharide lipid A [periplasm] + ATP [cytosol] → Phosphate [cytosol] + H+ [cytosol] + 4-Amino-4-deoxy-L-arabinose modified core oligosaccharide lipid A [extracellular] + ADP [cytosol]
   Genes: SBO_3182 and SBO_3181 and SBO_3183 and SBO_4179 and SBO_4178

10. Core oligosaccharide lipid A transport via ABC system (periplasm to extracellular)
   H2O [cytosol] + core oligosaccharide lipid A [periplasm] + ATP [cytosol] → core oligosaccharide lipid A [extracellular] + Phosphate [cytosol] + ADP [cytosol] + H+ [cytosol]
   Genes: SBO_3182 and SBO_3181 and SBO_3183 and SBO_4179 and SBO_4178

11. Core oligosaccharide lipid A:hexadecanoate transferase (n-C16:0) (extracellular membrane)
   Hexadecanoate (n-C16:0) + core oligosaccharide lipid A + H+ → H2O + hepta-acylated core oligosaccharide lipid A (E. coli)  (extracellular)
   Genes: SBO_0487

12. Enterobacterial common antigen (x4) core oligosaccharide lipid A transport via ABC system (periplasm to extracellular)
   H2O [cytosol] + ATP [cytosol] + (enterobacterial common antigen)x4 core oligosaccharide lipid A [periplasm] → Phosphate [cytosol] + ADP [cytosol] + H+ [cytosol] + (enterobacterial common antigen)x4 core oligosaccharide lipid A [extracellular]
   Genes: SBO_3182 and SBO_3181 and SBO_3183 and SBO_4179 and SBO_4178

13. Enterobacterial common antigen transferase (flippase, cytoplasm to periplasm)
   Undecaprenyl-diphospho N-acetylglucosamine-N-acetylmannosaminuronate-N-acetamido-4,6-dideoxy-D-galactose [cytosol] → Undecaprenyl-diphospho N-acetylglucosamine-N-acetylmannosaminuronate-N-acetamido-4,6-dideoxy-D-galactose [periplasm]
   Genes: SBO_3803

14. Enterobacterial common antigen polymerase (periplasm)
   2 Undecaprenyl-diphospho N-acetylglucosamine-N-acetylmannosaminuronate-N-acetamido-4,6-dideoxy-D-galactose → Undecaprenyl diphosphate + (enterobacterial common antigen)x2 undecaprenyl-diphosphate + H+  (periplasm)
   Genes: SBO_3805 and SBO_3796

15. Enterobacterial common antigen polymerase (periplasm)
   Undecaprenyl-diphospho N-acetylglucosamine-N-acetylmannosaminuronate-N-acetamido-4,6-dideoxy-D-galactose + (enterobacterial common antigen)x2 undecaprenyl-diphosphate → Undecaprenyl diphosphate + H+ + (enterobacterial common antigen)x3 undecaprenyl-diphosphate  (periplasm)
   Genes: SBO_3805 and SBO_3796

16. Enterobacterial common antigen polymerase (periplasm)
   Undecaprenyl-diphospho N-acetylglucosamine-N-acetylmannosaminuronate-N-acetamido-4,6-dideoxy-D-galactose + (enterobacterial common antigen)x3 undecaprenyl-diphosphate → (enterobacterial common antigen)x4 undecaprenyl-diphosphate + Undecaprenyl diphosphate + H+  (periplasm)
   Genes: SBO_3805 and SBO_3796

17. Glucosyltransferase I (LPS core synthesis)
   UDPglucose + inner core oligosaccharide lipid A (E coli) → UDP + H+ + glucosyl-inner core oligosaccharide lipid A  (cytosol)
   Genes: SBO_3633

18. KDO(2)-lipid IV A transport via ABC system (periplasm to extracellular)
   KDO(2)-lipid IV(A) [periplasm] + H2O [cytosol] + ATP [cytosol] → Phosphate [cytosol] + KDO(2)-lipid IV(A) [extracellular] + ADP [cytosol] + H+ [cytosol]
   Genes: SBO_3182 and SBO_3181 and SBO_3183 and SBO_4179 and SBO_4178

19. 3-deoxy -D-manno-octulosonic -acid 8-phosphate synthase, EC 2.5.1.55
   H2O + Phosphoenolpyruvate + D-Arabinose 5-phosphate → Phosphate + 3-Deoxy-D-manno-octulosonate 8-phosphate  (cytosol)
   Genes: SBO_1852

20. 3-deoxy-manno-octulosonate-8-phosphatase, EC 3.1.3.45
   H2O + 3-Deoxy-D-manno-octulosonate 8-phosphate → Phosphate + 3-Deoxy-D-manno-2-octulosonate  (cytosol)
   Genes: SBO_3184

21. 3-deoxy-manno-octulosonate cytidylyltransferase, EC 2.7.7.38
   3-Deoxy-D-manno-2-octulosonate + CTP → CMP-3-deoxy-D-manno-octulosonate + Diphosphate  (cytosol)
   Genes: SBO_2206

22. 3-deoxy-D-manno-octulosonic acid transferase, EC 2.4.99.12
   2,3,2'3'-Tetrakis(beta-hydroxymyristoyl)-D-glucosaminyl-1,6-beta-D-glucosamine 1,4'-bisphosphate + CMP-3-deoxy-D-manno-octulosonate → CMP + KDO-lipid IV(A) + H+  (cytosol)
   Genes: SBO_3635

23. 3-deoxy-D-manno-octulosonic acid transferase, EC 2.4.99.13
   CMP-3-deoxy-D-manno-octulosonate + KDO-lipid IV(A) → CMP + KDO(2)-lipid IV(A) + H+  (cytosol)
   Genes: SBO_3635

24. Endotoxin Synthesis (lauroyl transferase), EC 2.3.1.241
   KDO(2)-lipid IV(A) + Dodecanoyl-ACP (n-C12:0ACP) → KDO(2)-lipid IV(A) with laurate + acyl carrier protein  (cytosol)
   Genes: SBO_2011

25. UDP-N-acetylglucosamine acyltransferase, EC 2.3.1.129
   UDP-N-acetyl-D-glucosamine + (R)-3-Hydroxytetradecanoyl-[acyl-carrier protein] ⇌ UDP-3-O-(3-hydroxytetradecanoyl)-N-acetylglucosamine + acyl carrier protein  (cytosol)
   Genes: SBO_1969 and SBO_0169

26. UDP-3-O-acetylglucosamine deacetylase, EC 3.5.1.108
   H2O + UDP-3-O-(3-hydroxytetradecanoyl)-N-acetylglucosamine → UDP-3-O-(3-hydroxytetradecanoyl)-D-glucosamine + Acetate  (cytosol)
   Genes: SBO_0083

27. UDP-3-O-(3-hydroxymyristoyl)glucosamine acyltransferase, EC 2.3.1.191
   UDP-3-O-(3-hydroxytetradecanoyl)-D-glucosamine + (R)-3-Hydroxytetradecanoyl-[acyl-carrier protein] → UDP-2,3-bis(3-hydroxytetradecanoyl)glucosamine + acyl carrier protein + H+  (cytosol)
   Genes: SBO_0167

28. Lipid A disaccaride synthase, EC 2.4.1.182
   2,3-Bis(3-hydroxytetradecanoyl)-beta-D-glucosaminyl 1-phosphate + UDP-2,3-bis(3-hydroxytetradecanoyl)glucosamine → Lipid A Disaccharide + UDP + H+  (cytosol)
   Genes: SBO_0170

29. Tetraacyldisaccharide 4'kinase, EC 2.7.1.130
   ATP + Lipid A Disaccharide → ADP + H+ + 2,3,2'3'-Tetrakis(beta-hydroxymyristoyl)-D-glucosaminyl-1,6-beta-D-glucosamine 1,4'-bisphosphate  (cytosol)
   Genes: SBO_2203

30. UDP-sugar hydrolase, EC 3.6.1.54
   UDP-2,3-bis(3-hydroxytetradecanoyl)glucosamine + H2O → UMP + 2,3-Bis(3-hydroxytetradecanoyl)-beta-D-glucosaminyl 1-phosphate + 2 H+  (cytosol)
   Genes: SBO_0419

31. Endotoxin Synthesis (myristoyl transferase), EC 2.3.1.243
   KDO(2)-lipid IV(A) with laurate + Myristoyl-ACP (n-C14:0ACP) → KDO(2)-lipid (A) + acyl carrier protein  (cytosol)
   Genes: SBO_1172

32. Heptosyltransferase I (LPS core synthesis), EC 2.4
   KDO(2)-lipid (A) + ADP-L-glycero-D-manno-heptose → ADP + heptosyl-kdo2-lipidA + H+  (cytosol)
   Genes: SBO_3626

33. Heptosyltransferase II (LPS core synthesis), EC 2
   heptosyl-kdo2-lipidA + ADP-L-glycero-D-manno-heptose → ADP + heptosyl-heptosyl-kdo2-lipidA + H+  (cytosol)
   Genes: SBO_3625

34. LPS heptose kinase I (LPS core synthesis)
   heptosyl-heptosyl-kdo2-lipidA + ATP → phospho-heptosyl-heptosyl-kdo2-lipidA + ADP + H+  (cytosol)
   Genes: SBO_3632

35. Heptosyltransferase III (LPS core synthesis)
   phospho-heptosyl-heptosyl-kdo2-lipidA + ADP-L-glycero-D-manno-heptose → heptosyl-phospho-heptosyl-heptosyl-kdo2-lipidA + ADP + H+  (cytosol)
   Genes: SBO_3634

36. Lipid A transport via ABC system (periplasm)
   KDO(2)-lipid (A) [cytosol] + H2O [cytosol] + ATP [cytosol] → Phosphate [cytosol] + ADP [cytosol] + KDO(2)-lipid (A) [periplasm] + H+ [cytosol]
   Genes: SBO_2202

37. Lipid A transport via ABC system (periplasm to extracellular)
   H2O [cytosol] + KDO(2)-lipid (A) [periplasm] + ATP [cytosol] → Phosphate [cytosol] + ADP [cytosol] + H+ [cytosol] + KDO(2)-lipid (A) [extracellular]
   Genes: SBO_3182 and SBO_3181 and SBO_3183 and SBO_4179 and SBO_4178

38. Lipid A:hexadecanoate transferase (n-C16:0) (extracellular membrane)
   Hexadecanoate (n-C16:0) + H+ + KDO(2)-lipid (A) → H2O + hepta-acylated KDO(2)-lipid (A)  (extracellular)
   Genes: SBO_0487

39. Phosphoethanolamine transferase (c-C16:1)
   phosphatidylethanolamine (dihexadec-9enoyl, n-C16:1) + KDO(2)-lipid (A) → phosphoethanolamine KDO(2)-lipid (A) + 1,2-Diacyl-sn-glycerol (dihexadec-9-enoyl, n-C16:1)  (periplasm)
   Genes: SBO_3545

40. Phosphoethanolamine lipid A transport via ABC system (periplasm to extracellular)
   H2O [cytosol] + ATP [cytosol] + phosphoethanolamine KDO(2)-lipid (A) [periplasm] → Phosphate [cytosol] + H+ [cytosol] + ADP [cytosol] + phosphoethanolamine KDO(2)-lipid (A) [extracellular]
   Genes: SBO_3182 and SBO_3181 and SBO_3183 and SBO_4179 and SBO_4178

41. Phosphoethanolamine transferase (c-C16:1)
   KDO(2)-lipid (A) + phosphatidylethanolamine (dioctadec-11-enoyl, n-C18:1) → phosphoethanolamine KDO(2)-lipid (A) + 1,2-Diacyl-sn-glycerol (dioctadec-11-enoyl, n-C18:1)  (periplasm)
   Genes: SBO_3545

42. Endotoxin Synthesis (palmitoleoyl ACP)
   cis-hexadec-9-enoyl-[acyl-carrier protein] (n-C16:1) + KDO(2)-lipid IV(A) → KDO(2)-lipid IV(A) with palmitoleoyl + acyl carrier protein  (cytosol)
   Genes: SBO_2404

43. Endotoxin Synthesis (myristoyl transferase)
   KDO(2)-lipid IV(A) with palmitoleoyl + Myristoyl-ACP (n-C14:0ACP) → cold adapted KDO(2)-lipid (A) + acyl carrier protein  (cytosol)
   Genes: SBO_1172

44. Lipid (cold) A transport via ABC system (periplasm)
   H2O [cytosol] + ATP [cytosol] + cold adapted KDO(2)-lipid (A) [cytosol] → Phosphate [cytosol] + cold adapted KDO(2)-lipid (A) [periplasm] + ADP [cytosol] + H+ [cytosol]
   Genes: SBO_2202

45. Cold lipid A transport via ABC system (periplasm to extracellular)
   ATP [cytosol] + cold adapted KDO(2)-lipid (A) [periplasm] + H2O [cytosol] → Phosphate [cytosol] + cold adapted KDO(2)-lipid (A) [extracellular] + ADP [cytosol] + H+ [cytosol]
   Genes: SBO_3182 and SBO_3181 and SBO_3183 and SBO_4179 and SBO_4178

46. O16 antigen (x4) core oligosaccharide lipid A transport via ABC system (periplasm to extracellular)
   (O16 antigen)x4 core oligosaccharide lipid A [periplasm] + ATP [cytosol] + H2O [cytosol] → (O16 antigen)x4 core oligosaccharide lipid A [extracellular] + Phosphate [cytosol] + H+ [cytosol] + ADP [cytosol]
   Genes: SBO_3182 and SBO_3181 and SBO_3183 and SBO_4179 and SBO_4178

47. Rhamanosyl-N-acetylglucosamyl-undecaprenyl diphosphate O-acetyltransferase (LPS O16 antigen biosynthesis)
   Acetyl-CoA + rhamanosyl-N-acetylglucosamyl-undecaprenyl diphosphate → Coenzyme A + O-acetyl-rhamanosyl-N-acetylglucosamyl-undecaprenyl diphosphate  (cytosol)
   Genes: wbbJ

48. Glucosyltransferase II (LPS O16 antigen biosynthesis)
   galactofuranosyl-glucosyl-O-acetyl-rhamanosyl-N-acetylglucosamyl-undecaprenyl diphosphate + UDPglucose → UDP + O16 antigen undecaprenyl diphosphate + H+  (cytosol)

49. Sedoheptulose 7-phosphate isomerase, EC 5.3.1.28
   Sedoheptulose 7-phosphate → D-Glycero-D-manno-heptose 7-phosphate  (cytosol)
   Genes: SBO_0213

50. D-glycero-D-manno-heptose 7-phosphate kinase
   D-Glycero-D-manno-heptose 7-phosphate + ATP → D-Glycero-D-manno-heptose 1,7-bisphosphate + ADP + H+  (cytosol)
   Genes: SBO_2908

51. D-glycero-D-manno-heptose 1,7-bisphosphate phosphatase
   H2O + D-Glycero-D-manno-heptose 1,7-bisphosphate → Phosphate + D-Glycero-D-manno-heptose 1-phosphate  (cytosol)
   Genes: SBO_0189

52. D-glycero-D-manno-hepose 1-phosphate adenyltransferase, EC 2.7.7.70
   D-Glycero-D-manno-heptose 1-phosphate + ATP + H+ → ADP-D-glycero-D-manno-heptose + Diphosphate  (cytosol)
   Genes: SBO_2908

53. ADP-D-glycero-D-manno-heptose epimerase, EC 5.1.3.20
   ADP-D-glycero-D-manno-heptose → ADP-L-glycero-D-manno-heptose  (cytosol)
   Genes: SBO_3624

54. UDP-galacturonate 4-epimerase
   Nicotinamide adenine dinucleotide + UDPgalacturonate ⇌ UDP-D-glucuronate + Nicotinamide adenine dinucleotide - reduced + 2 H+  (cytosol)
   Genes: SBO_0856

55. UDP-glucuronate C-4'' decarboxylase, EC 1.1.1.305
   UDP-D-glucuronate + Nicotinamide adenine dinucleotide → CO2 + Nicotinamide adenine dinucleotide - reduced + UDP-4-keto-pyranose  (cytosol)
   Genes: SBO_2292

56. UDP-4''-ketopentose:UDP-4-amino-4-deoxy-L-arabinose aminotransferase, EC 2.6.1.87
   UDP-4-keto-pyranose + L-Glutamate ⇌ uridine 5''-diphospho-{beta}-4-deoxy-4-amino-L-arabinose + 2-Oxoglutarate  (cytosol)
   Genes: SBO_2290

57. UDP-L-Ara4N formyltransferase, EC 2.1.2.13
   uridine 5''-diphospho-{beta}-4-deoxy-4-amino-L-arabinose + 10-Formyltetrahydrofolate → uridine 5''-diphospho-{beta}-4-deoxy-4-formamido-L-arabinose + 5,6,7,8-Tetrahydrofolate + H+  (cytosol)
   Genes: SBO_2292

Genes: SBO_3182, SBO_3181, SBO_3183, SBO_4179, SBO_4178, SBO_3624, SBO_2150, SBO_2202, SBO_3805, SBO_3796, SBO_3803, SBO_2011, SBO_1172, SBO_2404, SBO_3633, SBO_2908, SBO_0189, SBO_3632, SBO_3626, SBO_3625, SBO_3634, SBO_2206, SBO_3184, SBO_1852, SBO_2294, SBO_0487, SBO_0170, SBO_3635, wbbJ, SBO_3545, SBO_0213, SBO_2203, SBO_0167, SBO_1969, SBO_0169, SBO_2292, SBO_2290, SBO_0083, arnE, SBO_2295, SBO_2293, SBO_2291, SBO_0419, SBO_0856

Subsystem: Lipopolysaccharide Biosynthesis / Recycling